One subsystem of gly_ana (SBRG/MetPath), a genome-scale metabolic model of Escherichia coli str. K-12 substr. MG1655: 246 reactions and 24 genes (part 1 of 2).

- Dodecanoyl-ACP (n-C12:0ACP) + H+ + Phosphate => Acyl carrier protein + Dodecanoly-phosphate (n-C12:0) in the cytosol. Acyl-(acyl carrier protein):phosphate acyltransferase (C12:0), encoded by acpP and plsX.
- Dodecanoly-phosphate (n-C12:0) + Glycerol 3-phosphate => 1-dodecanoyl-sn-glycerol 3-phosphate + H+ + Phosphate in the cytosol. Acyl-phosphate:glycerol-3-phosphate acyltransferase (C12:0), encoded by plsY.
- 1-dodecanoyl-sn-glycerol 3-phosphate + Dodecanoyl-ACP (n-C12:0ACP) => Acyl carrier protein + 1,2-didodecanoyl-sn-glycerol 3-phosphate in the cytosol. 1-tetradecanoyl-sn-glycerol 3-phosphate O-acyltransferase (n-C12:0) (EC 2.3.1.51), encoded by plsC.
- CTP + H+ + 1,2-didodecanoyl-sn-glycerol 3-phosphate => CDP-1,2-didodecanoylglycerol + Diphosphate in the cytosol. CDP-diacylglycerol synthetase (n-C12:0) (EC 2.7.7.41), encoded by cdsA.
- CDP-1,2-didodecanoylglycerol + H2O => CMP + 2 H+ + 1,2-didodecanoyl-sn-glycerol 3-phosphate in the cytosol. CDP-Diacylglycerol pyrophostatase (n-C12:0) (EC 3.6.1.26), encoded by cdh.
- H2O + 1,2-didodecanoyl-sn-glycerol 3-phosphate => 1,2-Diacyl-sn-glycerol (didodecanoyl, n-C12:0) + Phosphate in the cytosol. Phosphatidate phosphatase (n-C12:0), encoded by pgpB.
- 1,2-Diacyl-sn-glycerol (didodecanoyl, n-C12:0) + ATP => ADP + H+ + 1,2-didodecanoyl-sn-glycerol 3-phosphate in the cytosol. Diacylglycerol kinase (n-C12:0), encoded by dgkA.
- CDP-1,2-didodecanoylglycerol + Glycerol 3-phosphate => CMP + H+ + Phosphatidylglycerophosphate (didodecanoyl, n-C12:0) in the cytosol. Phosphatidylglycerol synthase (n-C12:0) (EC 2.7.8.5), encoded by pgsA.
- H2O + Phosphatidylglycerophosphate (didodecanoyl, n-C12:0) => Phosphatidylglycerol (didodecanoyl, n-C12:0) + Phosphate in the cytosol. Phosphatidylglycerol phosphate phosphatase (n-C14:0) (EC 3.1.3.27), encoded by pgpB or pgpA.
- 2-Acyl-sn-glycero-3-phosphoethanolamine (n-C12:0) + Phosphatidylglycerol (didodecanoyl, n-C12:0) => Acyl phosphatidylglycerol (n-C12:0) + Sn-Glycero-3-phosphoethanolamine in the cytosol. Lysophospholipase L2 (acyltransferase, 2-acyl-glycerophosphoethanolamine, n-C12:0), encoded by pldB.
- Sn-Glycero-3-phosphoethanolamine + H2O => Ethanolamine + Glycerol 3-phosphate + H+ in the cytosol. Glycerophosphodiester phosphodiesterase (Glycerophosphoethanolamine) (EC 3.1.4.2, 3.1.4.46), encoded by ugpQ.
- Glycerol 3-phosphate + Tetradecanoyl-phosphate (n-C14:0) => 1-tetradecanoyl-sn-glycerol 3-phosphate + H+ + Phosphate in the cytosol. Acyl-phosphate:glycerol-3-phosphate acyltransferase (C14:0), encoded by plsY.
- 1-tetradecanoyl-sn-glycerol 3-phosphate + Myristoyl-ACP (n-C14:0ACP) => Acyl carrier protein + 1,2-ditetradecanoyl-sn-glycerol 3-phosphate in the cytosol. 1-tetradecanoyl-sn-glycerol 3-phosphate O-acyltransferase (n-C14:0) (EC 2.3.1.51), encoded by plsC.
- CTP + H+ + 1,2-ditetradecanoyl-sn-glycerol 3-phosphate => CDP-1,2-ditetradecanoylglycerol + Diphosphate in the cytosol. CDP-diacylglycerol synthetase (n-C14:0) (EC 2.7.7.41), encoded by cdsA.
- CDP-1,2-ditetradecanoylglycerol + H2O => CMP + 2 H+ + 1,2-ditetradecanoyl-sn-glycerol 3-phosphate in the cytosol. CDP-Diacylglycerol pyrophostatase (n-C14:0) (EC 3.6.1.26), encoded by cdh.
- H2O + 1,2-ditetradecanoyl-sn-glycerol 3-phosphate => 1,2-Diacyl-sn-glycerol (ditetradecanoyl, n-C14:0) + Phosphate in the cytosol. Phosphatidate phosphatase (n-C14:0), encoded by pgpB.
- 1,2-Diacyl-sn-glycerol (ditetradecanoyl, n-C14:0) + ATP => ADP + H+ + 1,2-ditetradecanoyl-sn-glycerol 3-phosphate in the cytosol. Diacylglycerol kinase (n-C14:0), encoded by dgkA.
- CDP-1,2-ditetradecanoylglycerol + Glycerol 3-phosphate => CMP + H+ + Phosphatidylglycerophosphate (ditetradecanoyl, n-C14:0) in the cytosol. Phosphatidylglycerol synthase (n-C14:0), encoded by pgsA.
- H2O + Phosphatidylglycerophosphate (ditetradecanoyl, n-C14:0) => Phosphatidylglycerol (ditetradecanoyl, n-C14:0) + Phosphate in the cytosol. Phosphatidylglycerol phosphate phosphatase (n-C14:0), encoded by pgpB or pgpA.
- 2-Acyl-sn-glycero-3-phosphoethanolamine (n-C14:0) + Phosphatidylglycerol (ditetradecanoyl, n-C14:0) => Acyl phosphatidylglycerol (n-C14:0) + Sn-Glycero-3-phosphoethanolamine in the cytosol. Lysophospholipase L2 (acyltransferase, 2-acyl-glycerophosphoethanolamine, n-C14:0), encoded by pldB.
- 2-Acyl-sn-glycero-3-phosphoglycerol (n-C14:0) + Phosphatidylglycerol (ditetradecanoyl, n-C14:0) => Acyl phosphatidylglycerol (n-C14:0) + Glycerophosphoglycerol in the cytosol. Lysophospholipase L2 (acyltransferase, 2-acyl-glycerophosphoglycerol, n-C14:0), encoded by pldB.
- Glycerophosphoglycerol + H2O => Glycerol + Glycerol 3-phosphate + H+ in the cytosol. Glycerophosphodiester phosphodiesterase (Glycerophosphoglycerol) (EC 3.1.4.46), encoded by ugpQ.
- Glycerol 3-phosphate + Tetradecanoyl-phosphate (n-C14:1) => 1-tetradec-7-enoyl-sn-glycerol 3-phosphate + H+ + Phosphate in the cytosol. Acyl-phosphate:glycerol-3-phosphate acyltransferase (C14:1), encoded by plsY.
- 1-tetradec-7-enoyl-sn-glycerol 3-phosphate + Cis-tetradec-7-enoyl-[acyl-carrier protein] (n-C14:1) => Acyl carrier protein + 1,2-ditetradec-7-enoyl-sn-glycerol 3-phosphate in the cytosol. 1-tetradec-7-enoyl-sn-glycerol 3-phosphate O-acyltransferase (n-C14:1) (EC 2.3.1.51), encoded by plsC.
- CTP + H+ + 1,2-ditetradec-7-enoyl-sn-glycerol 3-phosphate => CDP-1,2-ditetradec-7-enoylglycerol + Diphosphate in the cytosol. CDP-diacylglycerol synthetase (n-C14:1) (EC 2.7.7.41), encoded by cdsA.
- CDP-1,2-ditetradec-7-enoylglycerol + H2O => CMP + 2 H+ + 1,2-ditetradec-7-enoyl-sn-glycerol 3-phosphate in the cytosol. CDP-Diacylglycerol pyrophostatase (n-C14:1) (EC 3.6.1.26), encoded by cdh.
- H2O + 1,2-ditetradec-7-enoyl-sn-glycerol 3-phosphate => 1,2-Diacyl-sn-glycerol (ditetradec-7-enoyl, n-C14:1) + Phosphate in the cytosol. Phosphatidate phosphatase (n-C14:1), encoded by pgpB.
- 1,2-Diacyl-sn-glycerol (ditetradec-7-enoyl, n-C14:1) + ATP => ADP + H+ + 1,2-ditetradec-7-enoyl-sn-glycerol 3-phosphate in the cytosol. Diacylglycerol kinase (n-C14:1), encoded by dgkA.
- CDP-1,2-ditetradec-7-enoylglycerol + Glycerol 3-phosphate => CMP + H+ + Phosphatidylglycerophosphate (ditetradec-7-enoyl, n-C14:1) in the cytosol. Phosphatidylglycerol synthase (n-C14:1), encoded by pgsA.
- H2O + Phosphatidylglycerophosphate (ditetradec-7-enoyl, n-C14:1) => Phosphatidylglycerol (ditetradec-7-enoyl, n-C14:1) + Phosphate in the cytosol. Phosphatidylglycerol phosphate phosphatase (n-C14:1), encoded by pgpB or pgpA.
- 2-Acyl-sn-glycero-3-phosphoethanolamine (n-C14:1) + Phosphatidylglycerol (ditetradec-7-enoyl, n-C14:1) => Acyl phosphatidylglycerol (n-C14:1) + Sn-Glycero-3-phosphoethanolamine in the cytosol. Lysophospholipase L2 (acyltransferase, 2-acyl-glycerophosphoethanolamine, n-C14:1), encoded by pldB.
- 2-Acyl-sn-glycero-3-phosphoglycerol (n-C14:1) + Phosphatidylglycerol (ditetradec-7-enoyl, n-C14:1) => Acyl phosphatidylglycerol (n-C14:1) + Glycerophosphoglycerol in the cytosol. Lysophospholipase L2 (acyltransferase, 2-acyl-glycerophosphoglycerol, n-C14:1), encoded by pldB.
- CDP-1,2-ditetradec-7-enoylglycerol + L-Serine => CMP + H+ + Phosphatidylserine (ditetradec-7-enoyl, n-C14:1) in the cytosol. Phosphatidylserine syntase (n-C14:1), encoded by pssA.
- H+ + Phosphatidylserine (ditetradec-7-enoyl, n-C14:1) => CO2 + Phosphatidylethanolamine (ditetradec-7-enoyl, n-C14:1) in the cytosol. Phosphatidylserine decarboxylase (n-C14:1), encoded by psd.
- Glycerol 3-phosphate + Hexadecanoyl-phosphate (n-C16:0) => 1-hexadecanoyl-sn-glycerol 3-phosphate + H+ + Phosphate in the cytosol. Acyl-phosphate:glycerol-3-phosphate acyltransferase (C16:0), encoded by plsY.
- 1-hexadecanoyl-sn-glycerol 3-phosphate + Palmitoyl-ACP (n-C16:0ACP) => Acyl carrier protein + 1,2-dihexadecanoyl-sn-glycerol 3-phosphate in the cytosol. 1-hexadecanoyl-sn-glycerol 3-phosphate O-acyltransferase (n-C16:0) (EC 2.3.1.51), encoded by plsC.
- CTP + H+ + 1,2-dihexadecanoyl-sn-glycerol 3-phosphate => CDP-1,2-dihexadecanoylglycerol + Diphosphate in the cytosol. CDP-diacylglycerol synthetase (n-C16:0) (EC 2.7.7.41), encoded by cdsA.
- CDP-1,2-dihexadecanoylglycerol + H2O => CMP + 2 H+ + 1,2-dihexadecanoyl-sn-glycerol 3-phosphate in the cytosol. CDP-Diacylglycerol pyrophostatase (n-C16:0) (EC 3.6.1.26), encoded by cdh.
- H2O + 1,2-dihexadecanoyl-sn-glycerol 3-phosphate => 1,2-Diacyl-sn-glycerol (dihexadecanoyl, n-C16:0) + Phosphate in the cytosol. Phosphatidate phosphatase (n-C16:0) (EC 3.1.3.4), encoded by pgpB.
- 1,2-Diacyl-sn-glycerol (dihexadecanoyl, n-C16:0) + ATP => ADP + H+ + 1,2-dihexadecanoyl-sn-glycerol 3-phosphate in the cytosol. Diacylglycerol kinase (n-C16:0) (EC 2.7.1.107), encoded by dgkA.
- CDP-1,2-dihexadecanoylglycerol + Glycerol 3-phosphate => CMP + H+ + Phosphatidylglycerophosphate (dihexadecanoyl, n-C16:0) in the cytosol. Phosphatidylglycerol synthase (n-C16:0) (EC 2.7.8.5), encoded by pgsA.
- H2O + Phosphatidylglycerophosphate (dihexadecanoyl, n-C16:0) => Phosphatidylglycerol (dihexadecanoyl, n-C16:0) + Phosphate in the cytosol. Phosphatidylglycerol phosphate phosphatase (n-C16:0) (EC 3.1.3.27), encoded by pgpA or pgpB.
- 2-Acyl-sn-glycero-3-phosphoethanolamine (n-C16:0) + Phosphatidylglycerol (dihexadecanoyl, n-C16:0) => Acyl phosphatidylglycerol (n-C16:0) + Sn-Glycero-3-phosphoethanolamine in the cytosol. Lysophospholipase L2 (acyltransferase, 2-acyl-glycerophosphoethanolamine, n-C16:0), encoded by pldB.
- 2-Acyl-sn-glycero-3-phosphoglycerol (n-C16:0) + Phosphatidylglycerol (dihexadecanoyl, n-C16:0) => Acyl phosphatidylglycerol (n-C16:0) + Glycerophosphoglycerol in the cytosol. Lysophospholipase L2 (acyltransferase, 2-acyl-glycerophosphoglycerol, n-C16:0), encoded by pldB.
- CDP-1,2-dihexadecanoylglycerol + L-Serine => CMP + H+ + Phosphatidylserine (dihexadecanoyl, n-C16:0) in the cytosol. Phosphatidylserine syntase (n-C16:0) (EC 2.7.8.8), encoded by pssA.
- H+ + Phosphatidylserine (dihexadecanoyl, n-C16:0) => CO2 + Phosphatidylethanolamine (dihexadecanoyl, n-C16:0) in the cytosol. Phosphatidylserine decarboxylase (n-C16:0) (EC 4.1.1.65), encoded by psd.
- Glycerol 3-phosphate + Hexadecanoyl-phosphate (n-C16:1) => 1-hexadec-9-enoyl-sn-glycerol 3-phosphate + H+ + Phosphate in the cytosol. Acyl-phosphate:glycerol-3-phosphate acyltransferase (C16:1), encoded by plsY.
- 1-hexadec-9-enoyl-sn-glycerol 3-phosphate + Cis-hexadec-9-enoyl-[acyl-carrier protein] (n-C16:1) => Acyl carrier protein + 1,2-dihexadec-9-enoyl-sn-glycerol 3-phosphate in the cytosol. 1-hexadec-7-enoyl-sn-glycerol 3-phosphate O-acyltransferase (n-C16:1) (EC 2.3.1.51), encoded by plsC.
- CTP + H+ + 1,2-dihexadec-9-enoyl-sn-glycerol 3-phosphate => CDP-1,2-dihexadec-9-enoylglycerol + Diphosphate in the cytosol. CDP-diacylglycerol synthetase (n-C16:1) (EC 2.7.7.41), encoded by cdsA.
- CDP-1,2-dihexadec-9-enoylglycerol + H2O => CMP + 2 H+ + 1,2-dihexadec-9-enoyl-sn-glycerol 3-phosphate in the cytosol. CDP-Diacylglycerol pyrophostatase (n-C16:1) (EC 3.6.1.26), encoded by cdh.
- H2O + 1,2-dihexadec-9-enoyl-sn-glycerol 3-phosphate => 1,2-Diacyl-sn-glycerol (dihexadec-9-enoyl, n-C16:1) + Phosphate in the cytosol. Phosphatidate phosphatase (n-C16:1), encoded by pgpB.
- 1,2-Diacyl-sn-glycerol (dihexadec-9-enoyl, n-C16:1) + ATP => ADP + H+ + 1,2-dihexadec-9-enoyl-sn-glycerol 3-phosphate in the cytosol. Diacylglycerol kinase (n-C16:1), encoded by dgkA.
- CDP-1,2-dihexadec-9-enoylglycerol + Glycerol 3-phosphate => CMP + H+ + Phosphatidylglycerophosphate (dihexadec-9-enoyl, n-C16:1) in the cytosol. Phosphatidylglycerol synthase (n-C16:1) (EC 2.7.8.5), encoded by pgsA.
- H2O + Phosphatidylglycerophosphate (dihexadec-9-enoyl, n-C16:1) => Phosphatidylglycerol (dihexadec-9-enoyl, n-C16:1) + Phosphate in the cytosol. Phosphatidylglycerol phosphate phosphatase (n-C16:1) (EC 3.1.3.27), encoded by pgpB or pgpA.
- 2 S-Adenosyl-L-methionine + Phosphatidylglycerol (dihexadec-9-enoyl, n-C16:1) => 2 S-Adenosyl-L-homocysteine + Cyclopropane phosphatidylglycerol (dihexadec-9,10-cyclo-anoyl, n-C16:0 cyclo) + 2 H+ in the cytosol. Cyclopropane fatty acid synthase (Phosphatidylglycerol, n-C16:0) (EC 2.1.1.79), encoded by cfa.
- 2-Acyl-sn-glycero-3-phosphoethanolamine (n-C16:1) + Phosphatidylglycerol (dihexadec-9-enoyl, n-C16:1) => Acyl phosphatidylglycerol (n-C16:1) + Sn-Glycero-3-phosphoethanolamine in the cytosol. Lysophospholipase L2 (acyltransferase, 2-acyl-glycerophosphoethanolamine, n-C16:1), encoded by pldB.
- 2-Acyl-sn-glycero-3-phosphoglycerol (n-C16:1) + Phosphatidylglycerol (dihexadec-9-enoyl, n-C16:1) => Acyl phosphatidylglycerol (n-C16:1) + Glycerophosphoglycerol in the cytosol. Lysophospholipase L2 (acyltransferase, 2-acyl-glycerophosphoglycerol, n-C16:1), encoded by pldB.
- CDP-1,2-dihexadec-9-enoylglycerol + L-Serine => CMP + H+ + Phosphatidylserine (dihexadec-9-enoyl, n-C16:1) in the cytosol. Phosphatidylserine syntase (n-C16:1) (EC 2.7.8.8), encoded by pssA.
- H+ + Phosphatidylserine (dihexadec-9-enoyl, n-C16:1) => CO2 + Phosphatidylethanolamine (dihexadec-9enoyl, n-C16:1) in the cytosol. Phosphatidylserine decarboxylase (n-C16:1) (EC 4.1.1.65), encoded by psd.
- 2 S-Adenosyl-L-methionine + Phosphatidylethanolamine (dihexadec-9enoyl, n-C16:1) => 2 S-Adenosyl-L-homocysteine + Cyclopropane phosphatidylethanolamine (dihexadec-9,10-cyclo-anoyl, n-C16:0 cyclo) + 2 H+ in the cytosol. Cyclopropane fatty acid synthase (Phosphatidylethanolamine, n-C16:0) (EC 2.1.1.79), encoded by cfa.
- Glycerol 3-phosphate + Octadecanoyl-phosphate (n-C18:0) => 1-octadecanoyl-sn-glycerol 3-phosphate + H+ + Phosphate in the cytosol. Acyl-phosphate:glycerol-3-phosphate acyltransferase (C18:0), encoded by plsY.
- 1-octadecanoyl-sn-glycerol 3-phosphate + Octadecanoyl-ACP (n-C18:0ACP) => Acyl carrier protein + 1,2-dioctadecanoyl-sn-glycerol 3-phosphate in the cytosol. 1-octadecanoyl-sn-glycerol 3-phosphate O-acyltransferase (n-C18:0) (EC 2.3.1.51), encoded by plsC.
- CTP + H+ + 1,2-dioctadecanoyl-sn-glycerol 3-phosphate => CDP-1,2-dioctadecanoylglycerol + Diphosphate in the cytosol. CDP-diacylglycerol synthetase (n-C18:0) (EC 2.7.7.41), encoded by cdsA.
- CDP-1,2-dioctadecanoylglycerol + H2O => CMP + 2 H+ + 1,2-dioctadecanoyl-sn-glycerol 3-phosphate in the cytosol. CDP-Diacylglycerol pyrophostatase (n-C18:0) (EC 3.6.1.26), encoded by cdh.
- H2O + 1,2-dioctadecanoyl-sn-glycerol 3-phosphate => 1,2-Diacyl-sn-glycerol (dioctadecanoyl, n-C18:0) + Phosphate in the cytosol. Phosphatidate phosphatase (n-C18:0), encoded by pgpB.
- 1,2-Diacyl-sn-glycerol (dioctadecanoyl, n-C18:0) + ATP => ADP + H+ + 1,2-dioctadecanoyl-sn-glycerol 3-phosphate in the cytosol. Diacylglycerol kinase (n-C18:0), encoded by dgkA.
- CDP-1,2-dioctadecanoylglycerol + Glycerol 3-phosphate => CMP + H+ + Phosphatidylglycerophosphate (dioctadecanoyl, n-C18:0) in the cytosol. Phosphatidylglycerol synthase (n-C18:0) (EC 2.7.8.5), encoded by pgsA.
- H2O + Phosphatidylglycerophosphate (dioctadecanoyl, n-C18:0) => Phosphatidylglycerol (dioctadecanoyl, n-C18:0) + Phosphate in the cytosol. Phosphatidylglycerol phosphate phosphatase (n-C18:0) (EC 3.1.3.27), encoded by pgpA or pgpB.
- 2-Acyl-sn-glycero-3-phosphoethanolamine (n-C18:0) + Phosphatidylglycerol (dioctadecanoyl, n-C18:0) => Acyl phosphatidylglycerol (n-C18:0) + Sn-Glycero-3-phosphoethanolamine in the cytosol. Lysophospholipase L2 (acyltransferase, 2-acyl-glycerophosphoethanolamine, n-C18:0), encoded by pldB.
- 2-Acyl-sn-glycero-3-phosphoglycerol (n-C18:0) + Phosphatidylglycerol (dioctadecanoyl, n-C18:0) => Acyl phosphatidylglycerol (n-C18:0) + Glycerophosphoglycerol in the cytosol. Lysophospholipase L2 (acyltransferase, 2-acyl-glycerophosphoglycerol, n-C18:0), encoded by pldB.
- CDP-1,2-dioctadecanoylglycerol + L-Serine => CMP + H+ + Phosphatidylserine (dioctadecanoyl, n-C18:0) in the cytosol. Phosphatidylserine syntase (n-C18:0) (EC 2.7.8.8), encoded by pssA.
- H+ + Phosphatidylserine (dioctadecanoyl, n-C18:0) => CO2 + Phosphatidylethanolamine (dioctadecanoyl, n-C18:0) in the cytosol. Phosphatidylserine decarboxylase (n-C18:0) (EC 4.1.1.65), encoded by psd.
- Glycerol 3-phosphate + Octadecanoyl-phosphate (n-C18:1) => 1-octadec-11-enoyl-sn-glycerol 3-phosphate + H+ + Phosphate in the cytosol. Acyl-phosphate:glycerol-3-phosphate acyltransferase (C18:1), encoded by plsY.
- 1-octadec-11-enoyl-sn-glycerol 3-phosphate + Cis-octadec-11-enoyl-[acyl-carrier protein] (n-C18:1) => Acyl carrier protein + 1,2-dioctadec-11-enoyl-sn-glycerol 3-phosphate in the cytosol. 1-octadec-7-enoyl-sn-glycerol 3-phosphate O-acyltransferase (n-C18:1) (EC 2.3.1.51), encoded by plsC.
- CTP + H+ + 1,2-dioctadec-11-enoyl-sn-glycerol 3-phosphate => CDP-1,2-dioctadec-11-enoylglycerol + Diphosphate in the cytosol. CDP-diacylglycerol synthetase (n-C18:1) (EC 2.7.7.41), encoded by cdsA.
- CDP-1,2-dioctadec-11-enoylglycerol + H2O => CMP + 2 H+ + 1,2-dioctadec-11-enoyl-sn-glycerol 3-phosphate in the cytosol. CDP-Diacylglycerol pyrophostatase (n-C18:1) (EC 3.6.1.26), encoded by cdh.
- H2O + 1,2-dioctadec-11-enoyl-sn-glycerol 3-phosphate => 1,2-Diacyl-sn-glycerol (dioctadec-11-enoyl, n-C18:1) + Phosphate in the cytosol. Phosphatidate phosphatase (n-C18:1), encoded by pgpB.
- 1,2-Diacyl-sn-glycerol (dioctadec-11-enoyl, n-C18:1) + ATP => ADP + H+ + 1,2-dioctadec-11-enoyl-sn-glycerol 3-phosphate in the cytosol. Diacylglycerol kinase (n-C18:1), encoded by dgkA.
- CDP-1,2-dioctadec-11-enoylglycerol + Glycerol 3-phosphate => CMP + H+ + Phosphatidylglycerophosphate (dioctadec-11-enoyl, n-C18:1) in the cytosol. Phosphatidylglycerol synthase (n-C18:1) (EC 2.7.8.5), encoded by pgsA.
- H2O + Phosphatidylglycerophosphate (dioctadec-11-enoyl, n-C18:1) => Phosphatidylglycerol (dioctadec-11-enoyl, n-C18:1) + Phosphate in the cytosol. Phosphatidylglycerol phosphate phosphatase (n-C18:1) (EC 3.1.3.27), encoded by pgpB or pgpA.
- 2 S-Adenosyl-L-methionine + Phosphatidylglycerol (dioctadec-11-enoyl, n-C18:1) => 2 S-Adenosyl-L-homocysteine + Cyclopropane phosphatidylglycerol (dioctadec-11,12-cyclo-anoyl, n-C18:0 cyclo) + 2 H+ in the cytosol. Cyclopropane fatty acid synthase (Phosphatidylglycerol, n-C18:0) (EC 2.1.1.79), encoded by cfa.
- 2-Acyl-sn-glycero-3-phosphoethanolamine (n-C18:1) + Phosphatidylglycerol (dioctadec-11-enoyl, n-C18:1) => Acyl phosphatidylglycerol (n-C18:1) + Sn-Glycero-3-phosphoethanolamine in the cytosol. Lysophospholipase L2 (acyltransferase, 2-acyl-glycerophosphoethanolamine, n-C18:1), encoded by pldB.
- 2-Acyl-sn-glycero-3-phosphoglycerol (n-C18:1) + Phosphatidylglycerol (dioctadec-11-enoyl, n-C18:1) => Acyl phosphatidylglycerol (n-C18:1) + Glycerophosphoglycerol in the cytosol. Lysophospholipase L2 (acyltransferase, 2-acyl-glycerophosphoglycerol, n-C18:1), encoded by pldB.
- CDP-1,2-dioctadec-11-enoylglycerol + L-Serine => CMP + H+ + Phosphatidylserine (dioctadec-11-enoyl, n-C18:1) in the cytosol. Phosphatidylserine syntase (n-C18:1) (EC 2.7.8.8), encoded by pssA.
- H+ + Phosphatidylserine (dioctadec-11-enoyl, n-C18:1) => CO2 + Phosphatidylethanolamine (dioctadec-11-enoyl, n-C18:1) in the cytosol. Phosphatidylserine decarboxylase (n-C18:1) (EC 4.1.1.65), encoded by psd.
- 2 S-Adenosyl-L-methionine + Phosphatidylethanolamine (dioctadec-11-enoyl, n-C18:1) => 2 S-Adenosyl-L-homocysteine + Cyclopropane phosphatidylethanolamine (dioctadec-11,12-cyclo-anoyl, n-C18:0 cyclo) + 2 H+ in the cytosol. Cyclopropane fatty acid synthase (Phosphatidylethanolamine, n-C18:0) (EC 2.1.1.79), encoded by cfa.
- Dodecanoyl-ACP (n-C12:0ACP) + Glycerol 3-phosphate => 1-dodecanoyl-sn-glycerol 3-phosphate + Acyl carrier protein in the cytosol. Glycerol-3-phosphate acyltransferase (C12:0) (EC 2.3.1.15), encoded by acpP and plsB.
- Glycerol 3-phosphate + Myristoyl-ACP (n-C14:0ACP) => 1-tetradecanoyl-sn-glycerol 3-phosphate + Acyl carrier protein in the cytosol. Glycerol-3-phosphate acyltransferase (C14:0) (EC 2.3.1.15), encoded by acpP and plsB.
- Glycerol 3-phosphate + Cis-tetradec-7-enoyl-[acyl-carrier protein] (n-C14:1) => 1-tetradec-7-enoyl-sn-glycerol 3-phosphate + Acyl carrier protein in the cytosol. Glycerol-3-phosphate acyltransferase (C14:1) (EC 2.3.1.15), encoded by acpP and plsB.
- Glycerol 3-phosphate + Palmitoyl-ACP (n-C16:0ACP) => 1-hexadecanoyl-sn-glycerol 3-phosphate + Acyl carrier protein in the cytosol. Glycerol-3-phosphate acyltransferase (C16:0) (EC 2.3.1.15), encoded by acpP and plsB.
- Glycerol 3-phosphate + Cis-hexadec-9-enoyl-[acyl-carrier protein] (n-C16:1) => 1-hexadec-9-enoyl-sn-glycerol 3-phosphate + Acyl carrier protein in the cytosol. Glycerol-3-phosphate acyltransferase (C16:1) (EC 2.3.1.15), encoded by acpP and plsB.
- Glycerol 3-phosphate + Octadecanoyl-ACP (n-C18:0ACP) => 1-octadecanoyl-sn-glycerol 3-phosphate + Acyl carrier protein in the cytosol. Glycerol-3-phosphate acyltransferase (C18:0) (EC 2.3.1.15), encoded by acpP and plsB.
- Glycerol 3-phosphate + Cis-octadec-11-enoyl-[acyl-carrier protein] (n-C18:1) => 1-octadec-11-enoyl-sn-glycerol 3-phosphate + Acyl carrier protein in the cytosol. Glycerol-3-phosphate acyltransferase (C18:1) (EC 2.3.1.15), encoded by acpP and plsB.
- CDP-1,2-ditetradecanoylglycerol + L-Serine => CMP + H+ + Phosphatidylserine (ditetradecanoyl, n-C14:0) in the cytosol. Phosphatidylserine syntase (n-C14:0), encoded by pssA.
- H+ + Phosphatidylserine (ditetradecanoyl, n-C14:0) => CO2 + Phosphatidylethanolamine (ditetradecanoyl, n-C14:0) in the cytosol. Phosphatidylserine decarboxylase (n-C14:0), encoded by psd.
- 2-Acyl-sn-glycero-3-phosphoglycerol (n-C12:0) + Phosphatidylglycerol (didodecanoyl, n-C12:0) => Acyl phosphatidylglycerol (n-C12:0) + Glycerophosphoglycerol in the cytosol. Lysophospholipase L2 (acyltransferase, 2-acyl-glycerophosphoglycerol, n-C12:0), encoded by pldB.
- CDP-1,2-didodecanoylglycerol + L-Serine => CMP + H+ + Phosphatidylserine (didodecanoyl, n-C12:0) in the cytosol. Phosphatidylserine syntase (n-C12:0) (EC 2.7.8.8), encoded by pssA.
- H+ + Phosphatidylserine (didodecanoyl, n-C12:0) => CO2 + Phosphatidylethanolamine (didodecanoyl, n-C12:0) in the cytosol. Phosphatidylserine decarboxylase (n-C12:0) (EC 4.1.1.65), encoded by psd.
- Dodecanoly-phosphate (n-C12:0) + H2O => Dodecanoate (n-C12:0) + 2 H+ + Phosphate in the cytosol. Acylphosphatase (C12:0), encoded by yccX.
- 2-Acyl-sn-glycero-3-phosphoethanolamine (n-C12:0) + ATP + Dodecanoate (n-C12:0) => AMP + Phosphatidylethanolamine (didodecanoyl, n-C12:0) + Diphosphate in the cytosol. 2-acyl-glycerophospho-ethanolamine acyltransferase (n-C12:0), encoded by aas.
- 2-Acyl-sn-glycero-3-phosphoglycerol (n-C12:0) + ATP + Dodecanoate (n-C12:0) => AMP + Phosphatidylglycerol (didodecanoyl, n-C12:0) + Diphosphate in the cytosol. 2-acyl-glycerophospho-glycerol acyltransferase (n-C12:0), encoded by aas.
- H+ + Myristoyl-ACP (n-C14:0ACP) + Phosphate => Acyl carrier protein + Tetradecanoyl-phosphate (n-C14:0) in the cytosol. Acyl-(acyl carrier protein):phosphate acyltransferase (C14:0), encoded by acpP and plsX.
- H2O + Tetradecanoyl-phosphate (n-C14:0) => 2 H+ + Phosphate + Tetradecanoate (n-C14:0) in the cytosol. Acylphosphatase (C14:0), encoded by yccX.
- 2-Acyl-sn-glycero-3-phosphoethanolamine (n-C14:0) + ATP + Tetradecanoate (n-C14:0) => AMP + Phosphatidylethanolamine (ditetradecanoyl, n-C14:0) + Diphosphate in the cytosol. 2-acyl-glycerophospho-ethanolamine acyltransferase (n-C14:0), encoded by aas.
- 2-Acyl-sn-glycero-3-phosphoglycerol (n-C14:0) + ATP + Tetradecanoate (n-C14:0) => AMP + Phosphatidylglycerol (ditetradecanoyl, n-C14:0) + Diphosphate in the cytosol. 2-acyl-glycerophospho-glycerol acyltransferase (n-C14:0), encoded by aas.
- H+ + Phosphate + Cis-tetradec-7-enoyl-[acyl-carrier protein] (n-C14:1) => Acyl carrier protein + Tetradecanoyl-phosphate (n-C14:1) in the cytosol. Acyl-(acyl carrier protein):phosphate acyltransferase (C14:1), encoded by acpP and plsX.
- H2O + Tetradecanoyl-phosphate (n-C14:1) => 2 H+ + Phosphate + Tetradecenoate (n-C14:1) in the cytosol. Acylphosphatase (C14:1), encoded by yccX.
- 2-Acyl-sn-glycero-3-phosphoethanolamine (n-C14:1) + ATP + Tetradecenoate (n-C14:1) => AMP + Phosphatidylethanolamine (ditetradec-7-enoyl, n-C14:1) + Diphosphate in the cytosol. 2-acyl-glycerophospho-ethanolamine acyltransferase (n-C14:1), encoded by aas.
- 2-Acyl-sn-glycero-3-phosphoglycerol (n-C14:1) + ATP + Tetradecenoate (n-C14:1) => AMP + Phosphatidylglycerol (ditetradec-7-enoyl, n-C14:1) + Diphosphate in the cytosol. 2-acyl-glycerophospho-glycerol acyltransferase (n-C14:1), encoded by aas.
- H+ + Palmitoyl-ACP (n-C16:0ACP) + Phosphate => Acyl carrier protein + Hexadecanoyl-phosphate (n-C16:0) in the cytosol. Acyl-(acyl carrier protein):phosphate acyltransferase (C16:0), encoded by acpP and plsX.
- H2O + Hexadecanoyl-phosphate (n-C16:0) => 2 H+ + Hexadecanoate (n-C16:0) + Phosphate in the cytosol. Acylphosphatase (C16:0), encoded by yccX.
- 2-Acyl-sn-glycero-3-phosphoethanolamine (n-C16:0) + ATP + Hexadecanoate (n-C16:0) => AMP + Phosphatidylethanolamine (dihexadecanoyl, n-C16:0) + Diphosphate in the cytosol. 2-acyl-glycerophospho-ethanolamine acyltransferase (n-C16:0) (EC 2.3.1.40), encoded by aas.
- 2-Acyl-sn-glycero-3-phosphoglycerol (n-C16:0) + ATP + Hexadecanoate (n-C16:0) => AMP + Phosphatidylglycerol (dihexadecanoyl, n-C16:0) + Diphosphate in the cytosol. 2-acyl-glycerophospho-glycerol acyltransferase (n-C16:0), encoded by aas.
- H+ + Cis-hexadec-9-enoyl-[acyl-carrier protein] (n-C16:1) + Phosphate => Acyl carrier protein + Hexadecanoyl-phosphate (n-C16:1) in the cytosol. Acyl-(acyl carrier protein):phosphate acyltransferase (C16:1), encoded by acpP and plsX.
- H2O + Hexadecanoyl-phosphate (n-C16:1) => 2 H+ + Hexadecenoate (n-C16:1) + Phosphate in the cytosol. Acylphosphatase (C16:1), encoded by yccX.
- 2-Acyl-sn-glycero-3-phosphoethanolamine (n-C16:1) + ATP + Hexadecenoate (n-C16:1) => AMP + Phosphatidylethanolamine (dihexadec-9enoyl, n-C16:1) + Diphosphate in the cytosol. 2-acyl-glycerophospho-ethanolamine acyltransferase (n-C16:1), encoded by aas.
- 2-Acyl-sn-glycero-3-phosphoglycerol (n-C16:1) + ATP + Hexadecenoate (n-C16:1) => AMP + Phosphatidylglycerol (dihexadec-9-enoyl, n-C16:1) + Diphosphate in the cytosol. 2-acyl-glycerophospho-glycerol acyltransferase (n-C16:1), encoded by aas.
- H+ + Octadecanoyl-ACP (n-C18:0ACP) + Phosphate => Acyl carrier protein + Octadecanoyl-phosphate (n-C18:0) in the cytosol. Acyl-(acyl carrier protein):phosphate acyltransferase (C18:0), encoded by acpP and plsX.
- H2O + Octadecanoyl-phosphate (n-C18:0) => 2 H+ + Octadecanoate (n-C18:0) + Phosphate in the cytosol. Acylphosphatase (C18:0), encoded by yccX.
- 2-Acyl-sn-glycero-3-phosphoethanolamine (n-C18:0) + ATP + Octadecanoate (n-C18:0) => AMP + Phosphatidylethanolamine (dioctadecanoyl, n-C18:0) + Diphosphate in the cytosol. 2-acyl-glycerophospho-ethanolamine acyltransferase (n-C18:0) (EC 2.3.1.40), encoded by aas.
- 2-Acyl-sn-glycero-3-phosphoglycerol (n-C18:0) + ATP + Octadecanoate (n-C18:0) => AMP + Phosphatidylglycerol (dioctadecanoyl, n-C18:0) + Diphosphate in the cytosol. 2-acyl-glycerophospho-glycerol acyltransferase (n-C18:0), encoded by aas.
- H+ + Cis-octadec-11-enoyl-[acyl-carrier protein] (n-C18:1) + Phosphate => Acyl carrier protein + Octadecanoyl-phosphate (n-C18:1) in the cytosol. Acyl-(acyl carrier protein):phosphate acyltransferase (C18:1), encoded by acpP and plsX.
- H2O + Octadecanoyl-phosphate (n-C18:1) => 2 H+ + Octadecenoate (n-C18:1) + Phosphate in the cytosol. Acylphosphatase (C18:1), encoded by yccX.
- 2-Acyl-sn-glycero-3-phosphoethanolamine (n-C18:1) + ATP + Octadecenoate (n-C18:1) => AMP + Phosphatidylethanolamine (dioctadec-11-enoyl, n-C18:1) + Diphosphate in the cytosol. 2-acyl-glycerophospho-ethanolamine acyltransferase (n-C18:1), encoded by aas.

Subsystem: Glycerophospholipid Metabolism